Cardiolipin Biosynthesis CL(22:5(4Z,7Z,10Z,13Z,16Z)/14:0/20:4(5Z,8Z,11Z,14Z)/18:0) (SMP0673385)

Organism: Rattus norvegicus
Category: Metabolite Pathway / Metabolic
Propagated by homology from SMP0229673

Summary:
Cardiolipin (CL) is an important component of the inner mitochondrial membrane where it constitutes about 20% of the total lipid composition. It is essential for the optimal function of numerous enzymes that are involved in mitochondrial energy metabolism (Wikipedia). Cardiolipin biosynthesis occurs mainly in the mitochondria, but there also exists an alternative synthesis route for CDP-diacylglycerol that takes place in the endoplasmic reticulum. This second route may supplement this pathway. All membrane-localized enzymes are coloured dark green in the image. First, dihydroxyacetone phosphate (or glycerone phosphate) from glycolysis is used by the cytosolic enzyme glycerol-3-phosphate dehydrogenase [NAD(+)] to synthesize sn-glycerol 3-phosphate. Second, the mitochondrial outer membrane enzyme glycerol-3-phosphate acyltransferase esterifies an acyl-group to the sn-1 position of sn-glycerol 3-phosphate to form 1-acyl-sn-glycerol 3-phosphate (lysophosphatidic acid or LPA). Third, the enzyme 1-acyl-sn-glycerol-3-phosphate acyltransferase converts LPA into phosphatidic acid (PA or 1,2-diacyl-sn-glycerol 3-phosphate) by esterifying an acyl-group to the sn-2 position of the glycerol backbone. PA is then transferred to the inner mitochondrial membrane to continue cardiolipin synthesis. Fourth, magnesium-dependent phosphatidate cytidylyltransferase catalyzes the conversion of PA into CDP-diacylglycerol. Fifth, CDP-diacylglycerol--glycerol-3-phosphate 3-phosphatidyltransferase synthesizes phosphatidylglycerophosphate (PGP). Sixth, phosphatidylglycerophosphatase and protein-tyrosine phosphatase dephosphorylates PGP to form phosphatidylglycerol (PG). Last, cardiolipin synthase catalyzes the synthesis of cardiolipin by transferring a phosphatidyl group from a second CDP-diacylglycerol to PG. It requires a divalent metal cation cofactor.

References:
PMID 15057822, PMID 22673903, PMID 15489334, PMID 15632090